One subsystem of modelPP_Inulinase (edkerk/pcSecYeastSpecies), a genome-scale metabolic model of Komagataella phaffii GS115: 6212 reactions and 186 genes (part 17 of 29).
The model file names no subsystems; reactions are grouped by the subsystem or pathway that their identifiers have in BiGG, VMH, KEGG or MetaCyc, so a group may be only a fragment of its pathway.

3573. PAS_chr3_0222_OG_M1_COPII_common_ERGLA_Ypt1p_Uso1p_bug1p_Bet3p_Bet5p_Trs20p_Trs23p_Trs31p_Trs33p COPII fusion
   H2O [cytoplasm] + GTP [cytoplasm] + PAS_chr3_0222_OG_M1_COP_coated [cytoplasm] -> H+ [cytoplasm] + Phosphate [cytoplasm] + GDP [cytoplasm] + PAS_chr3_0222_OG_M1 [Golgi]

3574. PAS chr3 0222 OG M1 GOG G1 mature GLER COPI formation Arf1p Gea2p Rer1p Erd2p Cop1p Sec26p Sec27p Sec21p Ret2p Sec28p Ret3p
   2 H2O [cytoplasm] + 2 GTP [cytoplasm] + PAS_chr3_0222_OG_M1_GOG_G1_mature [Golgi] -> 2 H+ [cytoplasm] + 2 Phosphate [cytoplasm] + 2 GDP [cytoplasm] + PAS_chr3_0222_OG_M1_GOG_G1_mature_COPI_G1 [cytoplasm]

3575. PAS chr3 0222 OG M1 GOG G1 mature GLER COPI uncoating and fission Rer1p Ret2p Cop1p Sec27p Sec21p Bet1p
   PAS_chr3_0222_OG_M1_GOG_G1_mature_COPI_G1 [cytoplasm] -> PAS_chr3_0222_mature [endoplasmic reticulum]

3576. PAS_chr3_0222_OG_M1_GOG_G1_mature_GLER3_final demand
   PAS_chr3_0222_mature [endoplasmic reticulum] -> PAS_chr3_0222_folding [endoplasmic reticulum membrane]

3577. FAE3_14_no_1_fwd_complex_formation
   PAS_chr3_0222_folding [endoplasmic reticulum membrane] -> FAE3_14_no_1_fwd_complex [cytoplasm]

3578. FAE3_16_no_1_fwd_complex_formation
   PAS_chr3_0222_folding [endoplasmic reticulum membrane] -> FAE3_16_no_1_fwd_complex [cytoplasm]

3579. FAE3_18_no_1_fwd_complex_formation
   PAS_chr3_0222_folding [endoplasmic reticulum membrane] -> FAE3_18_no_1_fwd_complex [cytoplasm]

3580. FAE3_20_no_1_fwd_complex_formation
   PAS_chr3_0222_folding [endoplasmic reticulum membrane] -> FAE3_20_no_1_fwd_complex [cytoplasm]

3581. FAE3_22_no_1_fwd_complex_formation
   PAS_chr3_0222_folding [endoplasmic reticulum membrane] -> FAE3_22_no_1_fwd_complex [cytoplasm]

3582. FAE3_24_no_1_fwd_complex_formation
   PAS_chr3_0222_folding [endoplasmic reticulum membrane] -> FAE3_24_no_1_fwd_complex [cytoplasm]

3583. FAE3_26_no_1_fwd_complex_formation
   PAS_chr3_0222_folding [endoplasmic reticulum membrane] -> FAE3_26_no_1_fwd_complex [cytoplasm]

3584. Importing PAS_chr3_0225 into p
   PAS_chr3_0225_peptide [cytoplasm] -> PAS_chr3_0225_peptide [peroxisome]

3585. export PAS_chr3_0225 subunit from p
   PAS_chr3_0225_subunit [peroxisome] -> PAS_chr3_0225_subunit [cytoplasm]

3586. Importing PAS_chr3_0226 into vm
   PAS_chr3_0226_peptide [cytoplasm] -> PAS_chr3_0226_peptide [vacuolar membrane]

3587. export PAS_chr3_0226 subunit from vm
   PAS_chr3_0226_subunit [vacuolar membrane] -> PAS_chr3_0226_subunit [cytoplasm]

3588. PAS_chr3_0236_Post_translation_PSTA_sec_BIP_NEFS_complex
   8 H2O [cytoplasm] + 8 ATP [cytoplasm] + PAS_chr3_0236_translocate_3 [cytoplasm] -> 8 H+ [cytoplasm] + 8 Phosphate [cytoplasm] + 8 ADP [cytoplasm] + PAS_chr3_0236 [endoplasmic reticulum]

3589. PAS_chr3_0236_Signal peptidase
   H2O [cytoplasm] + PAS_chr3_0236_translocate_3 [cytoplasm] -> PAS_chr3_0236 [endoplasmic reticulum] + PAS_chr3_0236_sp [endoplasmic reticulum]

3590. PAS_chr3_0236_export sp to cytosol
   PAS_chr3_0236_sp [endoplasmic reticulum] -> PAS_chr3_0236_sp [cytoplasm]

3591. PAS_chr3_0236_ERADM_sec_Sbh1p_Sss1p_Ssh1p_Cdc48p_Ubx2p_Ufd1p_Npl4p_complex
   8 Ubiquitin_for_Transfer [cytoplasm] + PAS_chr3_0236_misf_G5 [endoplasmic reticulum] -> 8 Ubiquitin [cytoplasm] + PAS_chr3_0236_misf_G6 [cytoplasm]

3592. PAS_chr3_0236_COPII_common_ERGLA_Sec12p_Sar1p_Sec23p_Sec24p_Erv29p COPII formation
   PAS_chr3_0236_COP_coated [endoplasmic reticulum] -> PAS_chr3_0236_COP_coated [cytoplasm]

3593. PAS_chr3_0236_COPII_common_ERGLA_Ypt1p_Uso1p_bug1p_Bet3p_Bet5p_Trs20p_Trs23p_Trs31p_Trs33p COPII fusion
   H2O [cytoplasm] + GTP [cytoplasm] + PAS_chr3_0236_COP_coated [cytoplasm] -> H+ [cytoplasm] + Phosphate [cytoplasm] + GDP [cytoplasm] + PAS_chr3_0236 [Golgi]

3594. PAS chr3 0236 mature GLER COPI formation Arf1p Gea2p Rer1p Erd2p Cop1p Sec26p Sec27p Sec21p Ret2p Sec28p Ret3p
   2 H2O [cytoplasm] + 2 GTP [cytoplasm] + PAS_chr3_0236_mature [Golgi] -> 2 H+ [cytoplasm] + 2 Phosphate [cytoplasm] + 2 GDP [cytoplasm] + PAS_chr3_0236_mature_COPI_G1 [cytoplasm]

3595. PAS chr3 0236 mature GLER COPI uncoating and fission Rer1p Ret2p Cop1p Sec27p Sec21p Bet1p
   PAS_chr3_0236_mature_COPI_G1 [cytoplasm] -> PAS_chr3_0236_mature [endoplasmic reticulum]

3596. PAS_chr3_0236_mature_GLER3_final demand
   PAS_chr3_0236_mature [endoplasmic reticulum] -> PAS_chr3_0236_folding [endoplasmic reticulum membrane]

3597. FAE1_22_no_2_fwd_complex_formation
   PAS_chr3_0236_folding [endoplasmic reticulum membrane] -> FAE1_22_no_2_fwd_complex [cytoplasm]

3598. FAE1_24_no_2_fwd_complex_formation
   PAS_chr3_0236_folding [endoplasmic reticulum membrane] -> FAE1_24_no_2_fwd_complex [cytoplasm]

3599. FAE1_26_no_1_fwd_complex_formation
   PAS_chr3_0236_folding [endoplasmic reticulum membrane] -> FAE1_26_no_1_fwd_complex [cytoplasm]

3600. Importing PAS_chr3_0244 into n
   PAS_chr3_0244_peptide [cytoplasm] -> PAS_chr3_0244_peptide [nucleus]

3601. export PAS_chr3_0244 subunit from n
   PAS_chr3_0244_subunit [nucleus] -> PAS_chr3_0244_subunit [cytoplasm]

3602. PAS_chr3_0252_Post_translation_PSTA_sec_BIP_NEFS_complex
   11 H2O [cytoplasm] + 11 ATP [cytoplasm] + PAS_chr3_0252_translocate_3 [cytoplasm] -> 11 H+ [cytoplasm] + 11 Phosphate [cytoplasm] + 11 ADP [cytoplasm] + PAS_chr3_0252 [endoplasmic reticulum]

3603. PAS_chr3_0252_Signal peptidase
   H2O [cytoplasm] + PAS_chr3_0252_translocate_3 [cytoplasm] -> PAS_chr3_0252 [endoplasmic reticulum] + PAS_chr3_0252_sp [endoplasmic reticulum]

3604. PAS_chr3_0252_export sp to cytosol
   PAS_chr3_0252_sp [endoplasmic reticulum] -> PAS_chr3_0252_sp [cytoplasm]

3605. PAS chr3 0252 M9 ERADM sec Sbh1p Sss1p Ssh1p Cdc48p Ubx2p Ufd1p Npl4p complex
   8 Ubiquitin_for_Transfer [cytoplasm] + PAS_chr3_0252_M9_misf_G5 [endoplasmic reticulum] -> 8 Ubiquitin [cytoplasm] + PAS_chr3_0252_M9_misf_G6 [cytoplasm]

3606. PAS chr3 0252 M9 ERAD sec Dsk2p Rad23p Png1p Uba1p complex
   PAS_chr3_0252_M9_misf_G6 [cytoplasm] -> 2 N-Acetyl-D-glucosamine 1-phosphate [cytoplasm] + 7 D-Mannose [endoplasmic reticulum] + PAS_chr3_0252_misfolding [cytoplasm]

3607. PAS_chr3_0252_M8_COPII_common_ERGLA_Sec12p_Sar1p_Sec23p_Sec24p_Erv29p COPII formation
   PAS_chr3_0252_M8_COP_coated [endoplasmic reticulum] -> PAS_chr3_0252_M8_COP_coated [cytoplasm]

3608. PAS_chr3_0252_M8_COPII_common_ERGLA_Ypt1p_Uso1p_bug1p_Bet3p_Bet5p_Trs20p_Trs23p_Trs31p_Trs33p COPII fusion
   H2O [cytoplasm] + GTP [cytoplasm] + PAS_chr3_0252_M8_COP_coated [cytoplasm] -> H+ [cytoplasm] + Phosphate [cytoplasm] + GDP [cytoplasm] + PAS_chr3_0252_M8 [Golgi]

3609. PAS chr3 0252 M8 GNG G4 mature GLER COPI formation Arf1p Gea2p Rer1p Erd2p Cop1p Sec26p Sec27p Sec21p Ret2p Sec28p Ret3p
   2 H2O [cytoplasm] + 2 GTP [cytoplasm] + PAS_chr3_0252_M8_GNG_G4_mature [Golgi] -> 2 H+ [cytoplasm] + 2 Phosphate [cytoplasm] + 2 GDP [cytoplasm] + PAS_chr3_0252_M8_GNG_G4_mature_COPI_G1 [cytoplasm]

3610. PAS chr3 0252 M8 GNG G4 mature GLER COPI uncoating and fission Rer1p Ret2p Cop1p Sec27p Sec21p Bet1p
   PAS_chr3_0252_M8_GNG_G4_mature_COPI_G1 [cytoplasm] -> PAS_chr3_0252_mature [endoplasmic reticulum]

3611. PAS_chr3_0252_M8_GNG_G4_mature_GLER3_final demand
   PAS_chr3_0252_mature [endoplasmic reticulum] -> PAS_chr3_0252_folding [endoplasmic reticulum membrane]

3612. ZYMSTESTH_PP_no_1_fwd_complex_formation
   PAS_chr3_0252_folding [endoplasmic reticulum membrane] -> ZYMSTESTH_PP_no_1_fwd_complex [cytoplasm]

3613. EPISTESTH_PP_no_1_fwd_complex_formation
   PAS_chr3_0252_folding [endoplasmic reticulum membrane] -> EPISTESTH_PP_no_1_fwd_complex [cytoplasm]

3614. ERGSTESTH_PP_no_1_fwd_complex_formation
   PAS_chr3_0252_folding [endoplasmic reticulum membrane] -> ERGSTESTH_PP_no_1_fwd_complex [cytoplasm]

3615. FECOSTESTH_PP_no_1_fwd_complex_formation
   PAS_chr3_0252_folding [endoplasmic reticulum membrane] -> FECOSTESTH_PP_no_1_fwd_complex [cytoplasm]

3616. LANOSTESTH_PP_no_1_fwd_complex_formation
   PAS_chr3_0252_folding [endoplasmic reticulum membrane] -> LANOSTESTH_PP_no_1_fwd_complex [cytoplasm]

3617. Importing PAS_chr3_0255 into m
   PAS_chr3_0255_peptide [cytoplasm] -> PAS_chr3_0255_peptide [mitochondrion]

3618. export PAS_chr3_0255 subunit from m
   PAS_chr3_0255_subunit [mitochondrion] -> PAS_chr3_0255_subunit [cytoplasm]

3619. Importing PAS_chr3_0264 into m
   PAS_chr3_0264_peptide [cytoplasm] -> PAS_chr3_0264_peptide [mitochondrion]

3620. export PAS_chr3_0264 subunit from m
   PAS_chr3_0264_subunit [mitochondrion] -> PAS_chr3_0264_subunit [cytoplasm]

3621. PAS_chr3_0271_Post_translation_PSTA_sec_BIP_NEFS_complex
   14 H2O [cytoplasm] + 14 ATP [cytoplasm] + PAS_chr3_0271_translocate_3 [cytoplasm] -> 14 H+ [cytoplasm] + 14 Phosphate [cytoplasm] + 14 ADP [cytoplasm] + PAS_chr3_0271 [endoplasmic reticulum]

3622. PAS_chr3_0271_Signal peptidase
   H2O [cytoplasm] + PAS_chr3_0271_translocate_3 [cytoplasm] -> PAS_chr3_0271 [endoplasmic reticulum] + PAS_chr3_0271_sp [endoplasmic reticulum]

3623. PAS_chr3_0271_export sp to cytosol
   PAS_chr3_0271_sp [endoplasmic reticulum] -> PAS_chr3_0271_sp [cytoplasm]

3624. PAS_chr3_0271_ERADM_sec_Sbh1p_Sss1p_Ssh1p_Cdc48p_Ubx2p_Ufd1p_Npl4p_complex
   8 Ubiquitin_for_Transfer [cytoplasm] + PAS_chr3_0271_misf_G5 [endoplasmic reticulum] -> 8 Ubiquitin [cytoplasm] + PAS_chr3_0271_misf_G6 [cytoplasm]

3625. PAS_chr3_0271_COPII_common_ERGLA_Sec12p_Sar1p_Sec23p_Sec24p_Erv29p COPII formation
   PAS_chr3_0271_COP_coated [endoplasmic reticulum] -> PAS_chr3_0271_COP_coated [cytoplasm]

3626. PAS_chr3_0271_COPII_common_ERGLA_Ypt1p_Uso1p_bug1p_Bet3p_Bet5p_Trs20p_Trs23p_Trs31p_Trs33p COPII fusion
   H2O [cytoplasm] + GTP [cytoplasm] + PAS_chr3_0271_COP_coated [cytoplasm] -> H+ [cytoplasm] + Phosphate [cytoplasm] + GDP [cytoplasm] + PAS_chr3_0271 [Golgi]

3627. PAS chr3 0271 mature GLER COPI formation Arf1p Gea2p Rer1p Erd2p Cop1p Sec26p Sec27p Sec21p Ret2p Sec28p Ret3p
   2 H2O [cytoplasm] + 2 GTP [cytoplasm] + PAS_chr3_0271_mature [Golgi] -> 2 H+ [cytoplasm] + 2 Phosphate [cytoplasm] + 2 GDP [cytoplasm] + PAS_chr3_0271_mature_COPI_G1 [cytoplasm]

3628. PAS chr3 0271 mature GLER COPI uncoating and fission Rer1p Ret2p Cop1p Sec27p Sec21p Bet1p
   PAS_chr3_0271_mature_COPI_G1 [cytoplasm] -> PAS_chr3_0271_mature [endoplasmic reticulum]

3629. PAS_chr3_0271_mature_GLER3_final demand
   PAS_chr3_0271_mature [endoplasmic reticulum] -> PAS_chr3_0271_folding [endoplasmic reticulum membrane]

3630. LPEAT_PP_no_1_fwd_complex_formation
   PAS_chr3_0271_folding [endoplasmic reticulum membrane] -> LPEAT_PP_no_1_fwd_complex [cytoplasm]

3631. AGAT_PP_no_2_fwd_complex_formation
   PAS_chr3_0271_folding [endoplasmic reticulum membrane] -> AGAT_PP_no_2_fwd_complex [cytoplasm]

3632. LPCAT_PP_no_1_fwd_complex_formation
   PAS_chr3_0271_folding [endoplasmic reticulum membrane] -> LPCAT_PP_no_1_fwd_complex [cytoplasm]

3633. PAS_chr3_0282_Post_translation_PSTA_sec_BIP_NEFS_complex
   17 H2O [cytoplasm] + 17 ATP [cytoplasm] + PAS_chr3_0282_translocate_3 [cytoplasm] -> 17 H+ [cytoplasm] + 17 Phosphate [cytoplasm] + 17 ADP [cytoplasm] + PAS_chr3_0282 [endoplasmic reticulum]

3634. PAS_chr3_0282_Signal peptidase
   H2O [cytoplasm] + PAS_chr3_0282_translocate_3 [cytoplasm] -> PAS_chr3_0282 [endoplasmic reticulum] + PAS_chr3_0282_sp [endoplasmic reticulum]

3635. PAS_chr3_0282_export sp to cytosol
   PAS_chr3_0282_sp [endoplasmic reticulum] -> PAS_chr3_0282_sp [cytoplasm]

3636. PAS_chr3_0282_Survaliancecplx formation of misfoled protein_Yos9p_Hrd1p_Hrd3p
   8 Ubiquitin_for_Transfer [cytoplasm] + PAS_chr3_0282_misf_G5 [endoplasmic reticulum] -> 8 Ubiquitin [cytoplasm] + PAS_chr3_0282_misf_G6 [cytoplasm]

3637. PAS_chr3_0282_COPII_common_ERGLA_Sec12p_Sar1p_Sec23p_Sec24p_Erv29p COPII formation
   PAS_chr3_0282_COP_coated [endoplasmic reticulum] -> PAS_chr3_0282_COP_coated [cytoplasm]

3638. PAS_chr3_0282_COPII_common_ERGLA_Ypt1p_Uso1p_bug1p_Bet3p_Bet5p_Trs20p_Trs23p_Trs31p_Trs33p COPII fusion
   H2O [cytoplasm] + GTP [cytoplasm] + PAS_chr3_0282_COP_coated [cytoplasm] -> H+ [cytoplasm] + Phosphate [cytoplasm] + GDP [cytoplasm] + PAS_chr3_0282 [Golgi]

3639. PAS chr3 0282 mature LDSV Arf1p Sec3p Sec5p Sec6p Sec8p Sec10p Sec15p Exo70p Exo84p Sec4p Chc1p Clc1p
   H2O [cytoplasm] + GTP [cytoplasm] + PAS_chr3_0282_mature [Golgi] -> H+ [cytoplasm] + Phosphate [cytoplasm] + GDP [cytoplasm] + PAS_chr3_0282_folding [cell envelope]

3640. UREAt_no_3_fwd_complex_formation
   PAS_chr3_0282_folding [cell envelope] -> UREAt_no_3_fwd_complex [cytoplasm]

3641. PAS_chr3_0291_Post_translation_PSTB_sec_Get1_Get2_complex
   PAS_chr3_0291_translocate_2 [cytoplasm] -> PAS_chr3_0291 [endoplasmic reticulum]

3642. PAS_chr3_0291_GPI_G6_Survaliancecplx formation of misfoled protein_Yos9p_Hrd1p_Hrd3p
   8 Ubiquitin_for_Transfer [cytoplasm] + PAS_chr3_0291_GPI_G6_misf_G5 [endoplasmic reticulum] -> 8 Ubiquitin [cytoplasm] + PAS_chr3_0291_GPI_G6_misf_G6 [cytoplasm]

3643. PAS_chr3_0291_GPI_G6_COPII_GPI_ERGLB_Sec13p_Sec31p_Sec16p_Sed4p_Sec5p_Sec17p COPII formation
   PAS_chr3_0291_GPI_G6_GPI_G1_COP [endoplasmic reticulum] -> PAS_chr3_0291_GPI_G6_GPI_G2_COP [cytoplasm]

3644. PAS_chr3_0291_GPI_G6_COPII_GPI_ERGLB_Ypt1p_Uso1p_Bet3p_Bet5p_Trs20p_Trs23p_Trs31p_Trs33p_complex COPII fusion
   H2O [cytoplasm] + GTP [cytoplasm] + PAS_chr3_0291_GPI_G6_GPI_G2_COP [cytoplasm] -> H+ [cytoplasm] + Phosphate [cytoplasm] + GDP [cytoplasm] + PAS_chr3_0291_GPI_G6 [Golgi]

3645. PAS chr3 0291 GPI G6 mature transportFromGolgiToOthercompartment
   PAS_chr3_0291_GPI_G6_mature [Golgi] -> PAS_chr3_0291_folding [mitochondrion]

3646. Coq1_no_1_fwd_complex_formation
   PAS_chr3_0291_folding [mitochondrion] -> Coq1_no_1_fwd_complex [cytoplasm]

3647. HBZOPT6m_no_1_fwd_complex_formation
   PAS_chr3_0291_folding [mitochondrion] -> HBZOPT6m_no_1_fwd_complex [cytoplasm]

3648. Importing PAS_chr3_0295 into vm
   PAS_chr3_0295_peptide [cytoplasm] -> PAS_chr3_0295_peptide [vacuolar membrane]

3649. export PAS_chr3_0295 subunit from vm
   PAS_chr3_0295_subunit [vacuolar membrane] -> PAS_chr3_0295_subunit [cytoplasm]

3650. PAS_chr3_0305_Post_translation_PSTA_sec_BIP_NEFS_complex
   8 H2O [cytoplasm] + 8 ATP [cytoplasm] + PAS_chr3_0305_translocate_3 [cytoplasm] -> 8 H+ [cytoplasm] + 8 Phosphate [cytoplasm] + 8 ADP [cytoplasm] + PAS_chr3_0305 [endoplasmic reticulum]

3651. PAS_chr3_0305_Signal peptidase
   H2O [cytoplasm] + PAS_chr3_0305_translocate_3 [cytoplasm] -> PAS_chr3_0305 [endoplasmic reticulum] + PAS_chr3_0305_sp [endoplasmic reticulum]

3652. PAS_chr3_0305_export sp to cytosol
   PAS_chr3_0305_sp [endoplasmic reticulum] -> PAS_chr3_0305_sp [cytoplasm]

3653. PAS_chr3_0305_Survaliancecplx formation of misfoled protein_Yos9p_Hrd1p_Hrd3p
   8 Ubiquitin_for_Transfer [cytoplasm] + PAS_chr3_0305_misf_G5 [endoplasmic reticulum] -> 8 Ubiquitin [cytoplasm] + PAS_chr3_0305_misf_G6 [cytoplasm]

3654. PAS_chr3_0305_COPII_common_ERGLA_Sec12p_Sar1p_Sec23p_Sec24p_Erv29p COPII formation
   PAS_chr3_0305_COP_coated [endoplasmic reticulum] -> PAS_chr3_0305_COP_coated [cytoplasm]

3655. PAS_chr3_0305_COPII_common_ERGLA_Ypt1p_Uso1p_Bet3p_Bet5p_Trs20p_Trs23p_Trs31p_Trs33p COPII fusion
   H2O [cytoplasm] + GTP [cytoplasm] + PAS_chr3_0305_COP_coated [cytoplasm] -> H+ [cytoplasm] + Phosphate [cytoplasm] + GDP [cytoplasm] + PAS_chr3_0305 [Golgi]

3656. PAS chr3 0305 mature GLER COPI formation Arf1p Gea2p Rer1p Erd2p Cop1p Sec26p Sec27p Sec21p Ret2p Sec28p Ret3p
   2 H2O [cytoplasm] + 2 GTP [cytoplasm] + PAS_chr3_0305_mature [Golgi] -> 2 H+ [cytoplasm] + 2 Phosphate [cytoplasm] + 2 GDP [cytoplasm] + PAS_chr3_0305_mature_COPI_G1 [cytoplasm]

3657. PAS chr3 0305 mature GLER COPI uncoating and fission Rer1p Ret2p Cop1p Sec27p Sec21p Bet1p
   PAS_chr3_0305_mature_COPI_G1 [cytoplasm] -> PAS_chr3_0305_mature [endoplasmic reticulum]

3658. PAS_chr3_0306_Post_translation_PSTA_sec_BIP_NEFS_complex
   15 H2O [cytoplasm] + 15 ATP [cytoplasm] + PAS_chr3_0306_translocate_3 [cytoplasm] -> 15 H+ [cytoplasm] + 15 Phosphate [cytoplasm] + 15 ADP [cytoplasm] + PAS_chr3_0306 [endoplasmic reticulum]

3659. PAS_chr3_0306_Signal peptidase
   H2O [cytoplasm] + PAS_chr3_0306_translocate_3 [cytoplasm] -> PAS_chr3_0306 [endoplasmic reticulum] + PAS_chr3_0306_sp [endoplasmic reticulum]

3660. PAS_chr3_0306_export sp to cytosol
   PAS_chr3_0306_sp [endoplasmic reticulum] -> PAS_chr3_0306_sp [cytoplasm]

3661. PAS_chr3_0306_GPI_G6_Survaliancecplx formation of misfoled protein_Yos9p_Hrd1p_Hrd3p
   8 Ubiquitin_for_Transfer [cytoplasm] + PAS_chr3_0306_GPI_G6_misf_G5 [endoplasmic reticulum] -> 8 Ubiquitin [cytoplasm] + PAS_chr3_0306_GPI_G6_misf_G6 [cytoplasm]

3662. PAS_chr3_0306_GPI_G6_COPII_GPI_ERGLB_Sec13p_Sec31p_Sec16p_Sed4p_Sec5p_Sec17p COPII formation
   PAS_chr3_0306_GPI_G6_GPI_G1_COP [endoplasmic reticulum] -> PAS_chr3_0306_GPI_G6_GPI_G2_COP [cytoplasm]

3663. PAS_chr3_0306_GPI_G6_COPII_GPI_ERGLB_Ypt1p_Uso1p_Bet3p_Bet5p_Trs20p_Trs23p_Trs31p_Trs33p_complex COPII fusion
   H2O [cytoplasm] + GTP [cytoplasm] + PAS_chr3_0306_GPI_G6_GPI_G2_COP [cytoplasm] -> H+ [cytoplasm] + Phosphate [cytoplasm] + GDP [cytoplasm] + PAS_chr3_0306_GPI_G6 [Golgi]

3664. PAS chr3 0306 GPI G6 mature HDSVI Arf1p Pep12p Swa2p Chc1p Clc1p Apl4p Apl2p Apm1p Aps1p
   H2O [cytoplasm] + GTP [cytoplasm] + PAS_chr3_0306_GPI_G6_mature [Golgi] -> H+ [cytoplasm] + Phosphate [cytoplasm] + GDP [cytoplasm] + PAS_chr3_0306_GPI_G6_mature [cell envelope]

3665. PAS chr3 0306 GPI G6 mature HDSVII Vps1p Chc1p Clc1p
   H2O [cytoplasm] + GTP [cytoplasm] + PAS_chr3_0306_GPI_G6_mature [cell envelope] -> H+ [cytoplasm] + Phosphate [cytoplasm] + GDP [cytoplasm] + PAS_chr3_0306_folding [extracellular]

3666. 13GS_no_1_fwd_complex_formation
   PAS_chr3_0306_folding [extracellular] -> 13GS_no_1_fwd_complex [cytoplasm]

3667. PAS_chr3_0317_Post_translation_PSTA_sec_BIP_NEFS_complex
   11 H2O [cytoplasm] + 11 ATP [cytoplasm] + PAS_chr3_0317_translocate_3 [cytoplasm] -> 11 H+ [cytoplasm] + 11 Phosphate [cytoplasm] + 11 ADP [cytoplasm] + PAS_chr3_0317 [endoplasmic reticulum]

3668. PAS_chr3_0317_Signal peptidase
   H2O [cytoplasm] + PAS_chr3_0317_translocate_3 [cytoplasm] -> PAS_chr3_0317 [endoplasmic reticulum] + PAS_chr3_0317_sp [endoplasmic reticulum]

3669. PAS_chr3_0317_export sp to cytosol
   PAS_chr3_0317_sp [endoplasmic reticulum] -> PAS_chr3_0317_sp [cytoplasm]

3670. PAS_chr3_0317_OG_M1_Survaliancecplx formation of misfoled protein_Yos9p_Hrd1p_Hrd3p
   8 Ubiquitin_for_Transfer [cytoplasm] + PAS_chr3_0317_OG_M1_misf_G5 [endoplasmic reticulum] -> 8 Ubiquitin [cytoplasm] + PAS_chr3_0317_OG_M1_misf_G6 [cytoplasm]

3671. PAS chr3 0317 OG M1 ERAD sec Dsk2p Rad23p Png1p Uba1p complex
   PAS_chr3_0317_OG_M1_misf_G6 [cytoplasm] -> 2 D-Mannose [endoplasmic reticulum] + PAS_chr3_0317_misfolding [cytoplasm]

3672. PAS_chr3_0317_OG_M1_COPII_common_ERGLA_Sec12p_Sar1p_Sec23p_Sec24p_Erv29p COPII formation
   PAS_chr3_0317_OG_M1_COP_coated [endoplasmic reticulum] -> PAS_chr3_0317_OG_M1_COP_coated [cytoplasm]

3673. PAS_chr3_0317_OG_M1_COPII_common_ERGLA_Ypt1p_Uso1p_Bet3p_Bet5p_Trs20p_Trs23p_Trs31p_Trs33p COPII fusion
   H2O [cytoplasm] + GTP [cytoplasm] + PAS_chr3_0317_OG_M1_COP_coated [cytoplasm] -> H+ [cytoplasm] + Phosphate [cytoplasm] + GDP [cytoplasm] + PAS_chr3_0317_OG_M1 [Golgi]

3674. PAS chr3 0317 OG M1 GOG G1 mature GLER COPI formation Arf1p Gea2p Rer1p Erd2p Cop1p Sec26p Sec27p Sec21p Ret2p Sec28p Ret3p
   2 H2O [cytoplasm] + 2 GTP [cytoplasm] + PAS_chr3_0317_OG_M1_GOG_G1_mature [Golgi] -> 2 H+ [cytoplasm] + 2 Phosphate [cytoplasm] + 2 GDP [cytoplasm] + PAS_chr3_0317_OG_M1_GOG_G1_mature_COPI_G1 [cytoplasm]

3675. PAS chr3 0317 OG M1 GOG G1 mature GLER COPI uncoating and fission Rer1p Ret2p Cop1p Sec27p Sec21p Bet1p
   PAS_chr3_0317_OG_M1_GOG_G1_mature_COPI_G1 [cytoplasm] -> PAS_chr3_0317_mature [endoplasmic reticulum]

3676. PAS_chr3_0357 Signal peptidase
   H2O [cytoplasm] + PAS_chr3_0357_translocate_3 [cytoplasm] -> PAS_chr3_0357 [endoplasmic reticulum] + PAS_chr3_0357_sp [endoplasmic reticulum]

3677. PAS_chr3_0357_export sp to cytosol
   PAS_chr3_0357_sp [endoplasmic reticulum] -> PAS_chr3_0357_sp [cytoplasm]

3678. PAS_chr3_0357_M9_Survaliancecplx formation of misfoled protein_Yos9p_Hrd1p_Hrd3p
   8 Ubiquitin_for_Transfer [cytoplasm] + PAS_chr3_0357_M9_misf_G5 [endoplasmic reticulum] -> 8 Ubiquitin [cytoplasm] + PAS_chr3_0357_M9_misf_G6 [cytoplasm]

3679. PAS chr3 0357 M9 ERAD sec Dsk2p Rad23p Png1p Uba1p complex
   PAS_chr3_0357_M9_misf_G6 [cytoplasm] -> 4 N-Acetyl-D-glucosamine 1-phosphate [cytoplasm] + 14 D-Mannose [endoplasmic reticulum] + PAS_chr3_0357_misfolding [cytoplasm]

3680. PAS_chr3_0357_M8_COPII_common_ERGLA_Sec12p_Sar1p_Sec23p_Sec24p_Erv29p COPII formation
   PAS_chr3_0357_M8_COP_coated [endoplasmic reticulum] -> PAS_chr3_0357_M8_COP_coated [cytoplasm]

3681. PAS_chr3_0357_M8_COPII_common_ERGLA_Ypt1p_Uso1p_bug1p_Bet3p_Bet5p_Trs20p_Trs23p_Trs31p_Trs33p COPII fusion
   H2O [cytoplasm] + GTP [cytoplasm] + PAS_chr3_0357_M8_COP_coated [cytoplasm] -> H+ [cytoplasm] + Phosphate [cytoplasm] + GDP [cytoplasm] + PAS_chr3_0357_M8 [Golgi]

3682. PAS chr3 0357 M8 GNG G4 mature transportFromGolgiToOthercompartment
   PAS_chr3_0357_M8_GNG_G4_mature [Golgi] -> PAS_chr3_0357_folding [Golgi membrane]

3683. GLCCERS16d4_no_1_fwd_complex_formation
   PAS_chr3_0357_folding [Golgi membrane] -> GLCCERS16d4_no_1_fwd_complex [cytoplasm]

3684. GLCCERS16d8_no_1_fwd_complex_formation
   PAS_chr3_0357_folding [Golgi membrane] -> GLCCERS16d8_no_1_fwd_complex [cytoplasm]

3685. GLCCERS16m9_no_1_fwd_complex_formation
   PAS_chr3_0357_folding [Golgi membrane] -> GLCCERS16m9_no_1_fwd_complex [cytoplasm]

3686. GLCCERS18_no_1_fwd_complex_formation
   PAS_chr3_0357_folding [Golgi membrane] -> GLCCERS18_no_1_fwd_complex [cytoplasm]

3687. GLCCERS18d4_no_1_fwd_complex_formation
   PAS_chr3_0357_folding [Golgi membrane] -> GLCCERS18d4_no_1_fwd_complex [cytoplasm]

3688. GLCCERS18d8_no_1_fwd_complex_formation
   PAS_chr3_0357_folding [Golgi membrane] -> GLCCERS18d8_no_1_fwd_complex [cytoplasm]

3689. GLCCERS18m9_no_1_fwd_complex_formation
   PAS_chr3_0357_folding [Golgi membrane] -> GLCCERS18m9_no_1_fwd_complex [cytoplasm]

3690. Importing PAS_chr3_0365 into m
   PAS_chr3_0365_peptide [cytoplasm] -> PAS_chr3_0365_peptide [mitochondrion]

3691. export PAS_chr3_0365 subunit from m
   PAS_chr3_0365_subunit [mitochondrion] -> PAS_chr3_0365_subunit [cytoplasm]

3692. PAS_chr3_0368_Post_translation_PSTA_sec_BIP_NEFS_complex
   30 H2O [cytoplasm] + 30 ATP [cytoplasm] + PAS_chr3_0368_translocate_3 [cytoplasm] -> 30 H+ [cytoplasm] + 30 Phosphate [cytoplasm] + 30 ADP [cytoplasm] + PAS_chr3_0368 [endoplasmic reticulum]

3693. PAS_chr3_0368_Signal peptidase
   H2O [cytoplasm] + PAS_chr3_0368_translocate_3 [cytoplasm] -> PAS_chr3_0368 [endoplasmic reticulum] + PAS_chr3_0368_sp [endoplasmic reticulum]

3694. PAS_chr3_0368_export sp to cytosol
   PAS_chr3_0368_sp [endoplasmic reticulum] -> PAS_chr3_0368_sp [cytoplasm]

3695. PAS chr3 0368 OG M1 M9 ERADM sec Sbh1p Sss1p Ssh1p Cdc48p Ubx2p Ufd1p Npl4p complex
   8 Ubiquitin_for_Transfer [cytoplasm] + PAS_chr3_0368_OG_M1_M9_misf_G5 [endoplasmic reticulum] -> 8 Ubiquitin [cytoplasm] + PAS_chr3_0368_OG_M1_M9_misf_G6 [cytoplasm]

3696. PAS chr3 0368 OG M1 M9 ERAD sec Dsk2p Rad23p Png1p Uba1p complex
   PAS_chr3_0368_OG_M1_M9_misf_G6 [cytoplasm] -> 4 N-Acetyl-D-glucosamine 1-phosphate [cytoplasm] + 15 D-Mannose [endoplasmic reticulum] + PAS_chr3_0368_misfolding [cytoplasm]

3697. PAS_chr3_0368_OG_M1_M8_COPII_common_ERGLA_Sec12p_Sar1p_Sec23p_Sec24p_Erv29p COPII formation
   PAS_chr3_0368_OG_M1_M8_COP_coated [endoplasmic reticulum] -> PAS_chr3_0368_OG_M1_M8_COP_coated [cytoplasm]

3698. PAS_chr3_0368_OG_M1_M8_COPII_common_ERGLA_Ypt1p_Uso1p_bug1p_Bet3p_Bet5p_Trs20p_Trs23p_Trs31p_Trs33p COPII fusion
   H2O [cytoplasm] + GTP [cytoplasm] + PAS_chr3_0368_OG_M1_M8_COP_coated [cytoplasm] -> H+ [cytoplasm] + Phosphate [cytoplasm] + GDP [cytoplasm] + PAS_chr3_0368_OG_M1_M8 [Golgi]

3699. PAS chr3 0368 OG M1 M8 GNG G4 GOG G1 mature GLER COPI formation Arf1p Gea2p Rer1p Erd2p Cop1p Sec26p Sec27p Sec21p Ret2p Sec28p Ret3p
   2 H2O [cytoplasm] + 2 GTP [cytoplasm] + PAS_chr3_0368_OG_M1_M8_GNG_G4_GOG_G1_mature [Golgi] -> 2 H+ [cytoplasm] + 2 Phosphate [cytoplasm] + 2 GDP [cytoplasm] + PAS_chr3_0368_OG_M1_M8_GNG_G4_GOG_G1_mature_COPI_G1 [cytoplasm]

3700. PAS chr3 0368 OG M1 M8 GNG G4 GOG G1 mature GLER COPI uncoating and fission Rer1p Ret2p Cop1p Sec27p Sec21p Bet1p
   PAS_chr3_0368_OG_M1_M8_GNG_G4_GOG_G1_mature_COPI_G1 [cytoplasm] -> PAS_chr3_0368_mature [endoplasmic reticulum]

3701. PAS_chr3_0368_OG_M1_M8_GNG_G4_GOG_G1_mature_GLER3_final demand
   PAS_chr3_0368_mature [endoplasmic reticulum] -> PAS_chr3_0368_folding [endoplasmic reticulum membrane]

3702. NTP1er_no_3_fwd_complex_formation
   PAS_chr3_0368_folding [endoplasmic reticulum membrane] -> NTP1er_no_3_fwd_complex [cytoplasm]

3703. PAS_chr3_0369_Post_translation_PSTA_sec_BIP_NEFS_complex
   13 H2O [cytoplasm] + 13 ATP [cytoplasm] + PAS_chr3_0369_translocate_3 [cytoplasm] -> 13 H+ [cytoplasm] + 13 Phosphate [cytoplasm] + 13 ADP [cytoplasm] + PAS_chr3_0369 [endoplasmic reticulum]

3704. PAS_chr3_0369_Signal peptidase
   H2O [cytoplasm] + PAS_chr3_0369_translocate_3 [cytoplasm] -> PAS_chr3_0369 [endoplasmic reticulum] + PAS_chr3_0369_sp [endoplasmic reticulum]

3705. PAS_chr3_0369_export sp to cytosol
   PAS_chr3_0369_sp [endoplasmic reticulum] -> PAS_chr3_0369_sp [cytoplasm]

3706. PAS chr3 0369 GPI G6 ERADM sec Sbh1p Sss1p Ssh1p Cdc48p Ubx2p Ufd1p Npl4p complex
   8 Ubiquitin_for_Transfer [cytoplasm] + PAS_chr3_0369_GPI_G6_misf_G5 [endoplasmic reticulum] -> 8 Ubiquitin [cytoplasm] + PAS_chr3_0369_GPI_G6_misf_G6 [cytoplasm]

3707. PAS_chr3_0369_GPI_G6_COPII_GPI_ERGLB_Sec13p_Sec31p_Sec16p_Sed4p_Sec5p_Sec17p COPII formation
   PAS_chr3_0369_GPI_G6_GPI_G1_COP [endoplasmic reticulum] -> PAS_chr3_0369_GPI_G6_GPI_G2_COP [cytoplasm]

3708. PAS_chr3_0369_GPI_G6_COPII_GPI_ERGLB_Ypt1p_Uso1p_Bet3p_Bet5p_Trs20p_Trs23p_Trs31p_Trs33p_complex COPII fusion
   H2O [cytoplasm] + GTP [cytoplasm] + PAS_chr3_0369_GPI_G6_GPI_G2_COP [cytoplasm] -> H+ [cytoplasm] + Phosphate [cytoplasm] + GDP [cytoplasm] + PAS_chr3_0369_GPI_G6 [Golgi]

3709. PAS chr3 0369 GPI G6 mature GLER COPI formation Arf1p Gea2p Rer1p Erd2p Cop1p Sec26p Sec27p Sec21p Ret2p Sec28p Ret3p
   2 H2O [cytoplasm] + 2 GTP [cytoplasm] + PAS_chr3_0369_GPI_G6_mature [Golgi] -> 2 H+ [cytoplasm] + 2 Phosphate [cytoplasm] + 2 GDP [cytoplasm] + PAS_chr3_0369_GPI_G6_mature_COPI_G1 [cytoplasm]

3710. PAS chr3 0369 GPI G6 mature GLER COPI uncoating and fission Rer1p Ret2p Cop1p Sec27p Sec21p Bet1p
   PAS_chr3_0369_GPI_G6_mature_COPI_G1 [cytoplasm] -> PAS_chr3_0369_mature [endoplasmic reticulum]

3711. PAS_chr3_0369_GPI_G6_mature_GLER3_final demand
   PAS_chr3_0369_mature [endoplasmic reticulum] -> PAS_chr3_0369_folding [endoplasmic reticulum membrane]

3712. GPIAT_no_1_fwd_complex_formation
   PAS_chr3_0369_folding [endoplasmic reticulum membrane] -> GPIAT_no_1_fwd_complex [cytoplasm]

3713. GPIAT_no_1_rvs_complex_formation
   PAS_chr3_0369_folding [endoplasmic reticulum membrane] -> GPIAT_no_1_rvs_complex [cytoplasm]

3714. PAS_chr3_0371_Post_translation_PSTA_sec_BIP_NEFS_complex
   10 H2O [cytoplasm] + 10 ATP [cytoplasm] + PAS_chr3_0371_translocate_3 [cytoplasm] -> 10 H+ [cytoplasm] + 10 Phosphate [cytoplasm] + 10 ADP [cytoplasm] + PAS_chr3_0371 [endoplasmic reticulum]

3715. PAS_chr3_0371_Signal peptidase
   H2O [cytoplasm] + PAS_chr3_0371_translocate_3 [cytoplasm] -> PAS_chr3_0371 [endoplasmic reticulum] + PAS_chr3_0371_sp [endoplasmic reticulum]

3716. PAS_chr3_0371_export sp to cytosol
   PAS_chr3_0371_sp [endoplasmic reticulum] -> PAS_chr3_0371_sp [cytoplasm]

3717. PAS_chr3_0371_M9_Survaliancecplx formation of misfoled protein_Yos9p_Hrd1p_Hrd3p
   8 Ubiquitin_for_Transfer [cytoplasm] + PAS_chr3_0371_M9_misf_G5 [endoplasmic reticulum] -> 8 Ubiquitin [cytoplasm] + PAS_chr3_0371_M9_misf_G6 [cytoplasm]

3718. PAS chr3 0371 M9 ERAD sec Dsk2p Rad23p Png1p Uba1p complex
   PAS_chr3_0371_M9_misf_G6 [cytoplasm] -> 2 N-Acetyl-D-glucosamine 1-phosphate [cytoplasm] + 7 D-Mannose [endoplasmic reticulum] + PAS_chr3_0371_misfolding [cytoplasm]

3719. PAS_chr3_0371_M8_COPII_common_ERGLA_Sec12p_Sar1p_Sec23p_Sec24p_Erv29p COPII formation
   PAS_chr3_0371_M8_COP_coated [endoplasmic reticulum] -> PAS_chr3_0371_M8_COP_coated [cytoplasm]

3720. PAS_chr3_0371_M8_COPII_common_ERGLA_Ypt1p_Uso1p_Bet3p_Bet5p_Trs20p_Trs23p_Trs31p_Trs33p COPII fusion
   H2O [cytoplasm] + GTP [cytoplasm] + PAS_chr3_0371_M8_COP_coated [cytoplasm] -> H+ [cytoplasm] + Phosphate [cytoplasm] + GDP [cytoplasm] + PAS_chr3_0371_M8 [Golgi]

3721. PAS chr3 0371 M8 GNG G4 mature GLER COPI formation Arf1p Gea2p Rer1p Erd2p Cop1p Sec26p Sec27p Sec21p Ret2p Sec28p Ret3p
   2 H2O [cytoplasm] + 2 GTP [cytoplasm] + PAS_chr3_0371_M8_GNG_G4_mature [Golgi] -> 2 H+ [cytoplasm] + 2 Phosphate [cytoplasm] + 2 GDP [cytoplasm] + PAS_chr3_0371_M8_GNG_G4_mature_COPI_G1 [cytoplasm]

3722. PAS chr3 0371 M8 GNG G4 mature GLER COPI uncoating and fission Rer1p Ret2p Cop1p Sec27p Sec21p Bet1p
   PAS_chr3_0371_M8_GNG_G4_mature_COPI_G1 [cytoplasm] -> PAS_chr3_0371_mature [endoplasmic reticulum]

3723. PAS_chr3_0386_Post_translation_PSTA_sec_BIP_NEFS_complex
   10 H2O [cytoplasm] + 10 ATP [cytoplasm] + PAS_chr3_0386_translocate_3 [cytoplasm] -> 10 H+ [cytoplasm] + 10 Phosphate [cytoplasm] + 10 ADP [cytoplasm] + PAS_chr3_0386 [endoplasmic reticulum]

3724. PAS_chr3_0386_Signal peptidase
   H2O [cytoplasm] + PAS_chr3_0386_translocate_3 [cytoplasm] -> PAS_chr3_0386 [endoplasmic reticulum] + PAS_chr3_0386_sp [endoplasmic reticulum]

3725. PAS_chr3_0386_export sp to cytosol
   PAS_chr3_0386_sp [endoplasmic reticulum] -> PAS_chr3_0386_sp [cytoplasm]

3726. PAS_chr3_0386_ERADM_sec_Sbh1p_Sss1p_Ssh1p_Cdc48p_Ubx2p_Ufd1p_Npl4p_complex
   8 Ubiquitin_for_Transfer [cytoplasm] + PAS_chr3_0386_misf_G5 [endoplasmic reticulum] -> 8 Ubiquitin [cytoplasm] + PAS_chr3_0386_misf_G6 [cytoplasm]

3727. PAS_chr3_0386_COPII_common_ERGLA_Sec12p_Sar1p_Sec23p_Sec24p_Erv29p COPII formation
   PAS_chr3_0386_COP_coated [endoplasmic reticulum] -> PAS_chr3_0386_COP_coated [cytoplasm]

3728. PAS_chr3_0386_COPII_common_ERGLA_Ypt1p_Uso1p_bug1p_Bet3p_Bet5p_Trs20p_Trs23p_Trs31p_Trs33p COPII fusion
   H2O [cytoplasm] + GTP [cytoplasm] + PAS_chr3_0386_COP_coated [cytoplasm] -> H+ [cytoplasm] + Phosphate [cytoplasm] + GDP [cytoplasm] + PAS_chr3_0386 [Golgi]

3729. PAS chr3 0386 mature GLER COPI formation Arf1p Gea2p Rer1p Erd2p Cop1p Sec26p Sec27p Sec21p Ret2p Sec28p Ret3p
   2 H2O [cytoplasm] + 2 GTP [cytoplasm] + PAS_chr3_0386_mature [Golgi] -> 2 H+ [cytoplasm] + 2 Phosphate [cytoplasm] + 2 GDP [cytoplasm] + PAS_chr3_0386_mature_COPI_G1 [cytoplasm]

3730. PAS chr3 0386 mature GLER COPI uncoating and fission Rer1p Ret2p Cop1p Sec27p Sec21p Bet1p
   PAS_chr3_0386_mature_COPI_G1 [cytoplasm] -> PAS_chr3_0386_mature [endoplasmic reticulum]

3731. PAS_chr3_0386_mature_GLER3_final demand
   PAS_chr3_0386_mature [endoplasmic reticulum] -> PAS_chr3_0386_folding [endoplasmic reticulum membrane]

3732. BMTer_no_5_fwd_complex_formation
   PAS_chr3_0386_folding [endoplasmic reticulum membrane] -> BMTer_no_5_fwd_complex [cytoplasm]

3733. GPIMTer_no_5_fwd_complex_formation
   PAS_chr3_0386_folding [endoplasmic reticulum membrane] -> GPIMTer_no_5_fwd_complex [cytoplasm]

3734. H5MTer_no_5_fwd_complex_formation
   PAS_chr3_0386_folding [endoplasmic reticulum membrane] -> H5MTer_no_5_fwd_complex [cytoplasm]

3735. H6MTer_no_5_fwd_complex_formation
   PAS_chr3_0386_folding [endoplasmic reticulum membrane] -> H6MTer_no_5_fwd_complex [cytoplasm]

3736. H6MTer_no_5_rvs_complex_formation
   PAS_chr3_0386_folding [endoplasmic reticulum membrane] -> H6MTer_no_5_rvs_complex [cytoplasm]

3737. Importing PAS_chr3_0402 into m
   PAS_chr3_0402_peptide [cytoplasm] -> PAS_chr3_0402_peptide [mitochondrion]

3738. export PAS_chr3_0402 subunit from m
   PAS_chr3_0402_subunit [mitochondrion] -> PAS_chr3_0402_subunit [cytoplasm]

3739. Importing PAS_chr3_0408 into m
   PAS_chr3_0408_peptide [cytoplasm] -> PAS_chr3_0408_peptide [mitochondrion]

3740. export PAS_chr3_0408 subunit from m
   PAS_chr3_0408_subunit [mitochondrion] -> PAS_chr3_0408_subunit [cytoplasm]

3741. PAS_chr3_0409_Post_translation_PSTA_sec_BIP_NEFS_complex
   22 H2O [cytoplasm] + 22 ATP [cytoplasm] + PAS_chr3_0409_translocate_3 [cytoplasm] -> 22 H+ [cytoplasm] + 22 Phosphate [cytoplasm] + 22 ADP [cytoplasm] + PAS_chr3_0409 [endoplasmic reticulum]

3742. PAS_chr3_0409_Signal peptidase
   H2O [cytoplasm] + PAS_chr3_0409_translocate_3 [cytoplasm] -> PAS_chr3_0409 [endoplasmic reticulum] + PAS_chr3_0409_sp [endoplasmic reticulum]

3743. PAS_chr3_0409_export sp to cytosol
   PAS_chr3_0409_sp [endoplasmic reticulum] -> PAS_chr3_0409_sp [cytoplasm]

3744. PAS_chr3_0409_OG_M1_Survaliancecplx formation of misfoled protein_Yos9p_Hrd1p_Hrd3p
   8 Ubiquitin_for_Transfer [cytoplasm] + PAS_chr3_0409_OG_M1_misf_G5 [endoplasmic reticulum] -> 8 Ubiquitin [cytoplasm] + PAS_chr3_0409_OG_M1_misf_G6 [cytoplasm]

3745. PAS chr3 0409 OG M1 ERAD sec Dsk2p Rad23p Png1p Uba1p complex
   PAS_chr3_0409_OG_M1_misf_G6 [cytoplasm] -> 2 D-Mannose [endoplasmic reticulum] + PAS_chr3_0409_misfolding [cytoplasm]

3746. PAS_chr3_0409_OG_M1_COPII_common_ERGLA_Sec12p_Sar1p_Sec23p_Sec24p_Erv29p COPII formation
   PAS_chr3_0409_OG_M1_COP_coated [endoplasmic reticulum] -> PAS_chr3_0409_OG_M1_COP_coated [cytoplasm]

3747. PAS_chr3_0409_OG_M1_COPII_common_ERGLA_Ypt1p_Uso1p_bug1p_Bet3p_Bet5p_Trs20p_Trs23p_Trs31p_Trs33p COPII fusion
   H2O [cytoplasm] + GTP [cytoplasm] + PAS_chr3_0409_OG_M1_COP_coated [cytoplasm] -> H+ [cytoplasm] + Phosphate [cytoplasm] + GDP [cytoplasm] + PAS_chr3_0409_OG_M1 [Golgi]

3748. PAS chr3 0409 OG M1 GOG G1 mature LDSV Arf1p Sec3p Sec5p Sec6p Sec8p Sec10p Sec15p Exo70p Exo84p Sec4p Chc1p Clc1p
   H2O [cytoplasm] + GTP [cytoplasm] + PAS_chr3_0409_OG_M1_GOG_G1_mature [Golgi] -> H+ [cytoplasm] + Phosphate [cytoplasm] + GDP [cytoplasm] + PAS_chr3_0409_folding [cell envelope]

3749. NAt3_1_no_1_fwd_complex_formation
   PAS_chr3_0409_folding [cell envelope] -> NAt3_1_no_1_fwd_complex [cytoplasm]

3750. NAt3_1_no_1_rvs_complex_formation
   PAS_chr3_0409_folding [cell envelope] -> NAt3_1_no_1_rvs_complex [cytoplasm]

3751. Importing PAS_chr3_0424 into m
   PAS_chr3_0424_peptide [cytoplasm] -> PAS_chr3_0424_peptide [mitochondrion]

3752. export PAS_chr3_0424 subunit from m
   PAS_chr3_0424_subunit [mitochondrion] -> PAS_chr3_0424_subunit [cytoplasm]

3753. PAS_chr3_0425_Post_translation_PSTA_sec_BIP_NEFS_complex
   9 H2O [cytoplasm] + 9 ATP [cytoplasm] + PAS_chr3_0425_translocate_3 [cytoplasm] -> 9 H+ [cytoplasm] + 9 Phosphate [cytoplasm] + 9 ADP [cytoplasm] + PAS_chr3_0425 [endoplasmic reticulum]

3754. PAS_chr3_0425_Signal peptidase
   H2O [cytoplasm] + PAS_chr3_0425_translocate_3 [cytoplasm] -> PAS_chr3_0425 [endoplasmic reticulum] + PAS_chr3_0425_sp [endoplasmic reticulum]

3755. PAS_chr3_0425_export sp to cytosol
   PAS_chr3_0425_sp [endoplasmic reticulum] -> PAS_chr3_0425_sp [cytoplasm]

3756. PAS chr3 0425 M9 ERADM sec Sbh1p Sss1p Ssh1p Cdc48p Ubx2p Ufd1p Npl4p complex
   8 Ubiquitin_for_Transfer [cytoplasm] + PAS_chr3_0425_M9_misf_G5 [endoplasmic reticulum] -> 8 Ubiquitin [cytoplasm] + PAS_chr3_0425_M9_misf_G6 [cytoplasm]

3757. PAS chr3 0425 M9 ERAD sec Dsk2p Rad23p Png1p Uba1p complex
   PAS_chr3_0425_M9_misf_G6 [cytoplasm] -> 6 N-Acetyl-D-glucosamine 1-phosphate [cytoplasm] + 21 D-Mannose [endoplasmic reticulum] + PAS_chr3_0425_misfolding [cytoplasm]

3758. PAS_chr3_0425_M8_COPII_common_ERGLA_Sec12p_Sar1p_Sec23p_Sec24p_Erv29p COPII formation
   PAS_chr3_0425_M8_COP_coated [endoplasmic reticulum] -> PAS_chr3_0425_M8_COP_coated [cytoplasm]

3759. PAS_chr3_0425_M8_COPII_common_ERGLA_Ypt1p_Uso1p_bug1p_Bet3p_Bet5p_Trs20p_Trs23p_Trs31p_Trs33p COPII fusion
   H2O [cytoplasm] + GTP [cytoplasm] + PAS_chr3_0425_M8_COP_coated [cytoplasm] -> H+ [cytoplasm] + Phosphate [cytoplasm] + GDP [cytoplasm] + PAS_chr3_0425_M8 [Golgi]

3760. PAS chr3 0425 M8 GNG G4 mature GLER COPI formation Arf1p Gea2p Rer1p Erd2p Cop1p Sec26p Sec27p Sec21p Ret2p Sec28p Ret3p
   2 H2O [cytoplasm] + 2 GTP [cytoplasm] + PAS_chr3_0425_M8_GNG_G4_mature [Golgi] -> 2 H+ [cytoplasm] + 2 Phosphate [cytoplasm] + 2 GDP [cytoplasm] + PAS_chr3_0425_M8_GNG_G4_mature_COPI_G1 [cytoplasm]

3761. PAS chr3 0425 M8 GNG G4 mature GLER COPI uncoating and fission Rer1p Ret2p Cop1p Sec27p Sec21p Bet1p
   PAS_chr3_0425_M8_GNG_G4_mature_COPI_G1 [cytoplasm] -> PAS_chr3_0425_mature [endoplasmic reticulum]

3762. PAS_chr3_0425_M8_GNG_G4_mature_GLER3_final demand
   PAS_chr3_0425_mature [endoplasmic reticulum] -> PAS_chr3_0425_folding [endoplasmic reticulum membrane]

3763. CERH124_no_1_fwd_complex_formation
   PAS_chr3_0425_folding [endoplasmic reticulum membrane] -> CERH124_no_1_fwd_complex [cytoplasm]

3764. CERH126_no_1_fwd_complex_formation
   PAS_chr3_0425_folding [endoplasmic reticulum membrane] -> CERH126_no_1_fwd_complex [cytoplasm]

3765. PSPHS_no_1_fwd_complex_formation
   PAS_chr3_0425_folding [endoplasmic reticulum membrane] -> PSPHS_no_1_fwd_complex [cytoplasm]

3766. PAS_chr3_0428_Post_translation_PSTA_sec_BIP_NEFS_complex
   2 H2O [cytoplasm] + 2 ATP [cytoplasm] + PAS_chr3_0428_translocate_3 [cytoplasm] -> 2 H+ [cytoplasm] + 2 Phosphate [cytoplasm] + 2 ADP [cytoplasm] + PAS_chr3_0428 [endoplasmic reticulum]

3767. PAS_chr3_0428_Signal peptidase
   H2O [cytoplasm] + PAS_chr3_0428_translocate_3 [cytoplasm] -> PAS_chr3_0428 [endoplasmic reticulum] + PAS_chr3_0428_sp [endoplasmic reticulum]

3768. PAS_chr3_0428_export sp to cytosol
   PAS_chr3_0428_sp [endoplasmic reticulum] -> PAS_chr3_0428_sp [cytoplasm]

3769. PAS_chr3_0428_DSB_Survaliancecplx formation of misfoled protein_Yos9p_Hrd1p_Hrd3p
   8 Ubiquitin_for_Transfer [cytoplasm] + PAS_chr3_0428_DSB_misf_G5 [endoplasmic reticulum] -> 8 Ubiquitin [cytoplasm] + PAS_chr3_0428_DSB_misf_G6 [cytoplasm]

3770. PAS_chr3_0428_DSB_COPII_common_ERGLA_Sec12p_Sar1p_Sec23p_Sec24p_Erv29p COPII formation
   PAS_chr3_0428_DSB_COP_coated [endoplasmic reticulum] -> PAS_chr3_0428_DSB_COP_coated [cytoplasm]

Subsystem: Transport